KBase model GCF_000020165.1: Terpenoid backbone biosynthesis
Organism: Clostridium botulinum B str. Eklund 17B (NRP)
13 reactions and 10 genes.
The model file names no subsystems; reactions are grouped by the subsystem or pathway that their identifiers have in BiGG, VMH, KEGG or MetaCyc, so a group may be only a fragment of its pathway.

1. dimethyallyl diphosphate:NADP+ oxidoreductase, EC 1.17.1.2
   NADPH + H+ + 1-Hydroxy-2-methyl-2-butenyl 4-diphosphate -> H2O + NADP + DMAPP  (cytosol)
   Genes: CLL_RS26305

2. Isopentenyl-diphosphate delta3-delta2-isomerase, EC 5.3.3.2
   Isopentenyldiphosphate <-> DMAPP  (cytosol)
   Genes: CLL_RS17860

3. Dimethylallyl-diphosphate:isopentenyl-diphosphate, EC 2.5.1.1
   Isopentenyldiphosphate + DMAPP -> PPi + H+ + Geranyldiphosphate  (cytosol)
   Genes: CLL_RS29140

4. Geranyl-diphosphate:isopentenyl-diphosphate geranyltrans-transferase, EC 2.5.1.10
   Isopentenyldiphosphate + Geranyldiphosphate -> PPi + H+ + Farnesyldiphosphate  (cytosol)
   Genes: CLL_RS29140

5. Undecaprenyl diphosphate synthase, EC 2.5.1.31
   8 Isopentenyldiphosphate + Farnesyldiphosphate <-> 8 PPi + 8 H+ + Bactoprenyl diphosphate  (cytosol)
   Genes: CLL_RS23710 and CLL_RS31530

6. (2E,6E)-farnesyl-diphosphate:isopentenyl-diphosphate farnesyltranstransferase (adding 3 isopentenyl units), EC 2.5.1.83
   3 Isopentenyldiphosphate + Farnesyldiphosphate -> 3 PPi + 3 H+ + all-trans-Hexaprenyl diphosphate  (cytosol)

7. 1-Deoxy-D-xylulose-5-phosphate isomeroreductase, EC 1.1.1.267
   NADP + 2-C-methyl-D-erythritol4-phosphate <-> NADPH + H+ + 1-deoxy-D-xylulose5-phosphate  (cytosol)
   Genes: CLL_RS31010 and CLL_RS23725

8. 1-hydroxy-2-methyl-2-(E)-butenyl 4-diphosphate reductase (dmpp), EC 1.17.1.2
   NADH + H+ + 1-Hydroxy-2-methyl-2-butenyl 4-diphosphate -> H2O + NAD + DMAPP  (cytosol)
   Genes: CLL_RS26305

9. isopentenyl-diphosphate:NAD+ oxidoreductase, EC 1.17.1.2
   NADH + H+ + 1-Hydroxy-2-methyl-2-butenyl 4-diphosphate -> H2O + NAD + Isopentenyldiphosphate  (cytosol)
   Genes: CLL_RS26305

10. CTP: 2-C-Methyl-D-erythritol 4-phosphate cytidylyltransferase, EC 2.7.7.60
   CTP + 2-C-methyl-D-erythritol4-phosphate <-> PPi + 4--cytidine5-diphospho-2-C-methyl-D-erythritol  (cytosol)
   Genes: CLL_RS18630

11. ATP:4-(Cytidine 5'-diphospho)-2-C-methyl-D-erythritol 2-phosphotransferase, EC 2.7.1.148
   ATP + 4--cytidine5-diphospho-2-C-methyl-D-erythritol <-> ADP + H+ + 2-phospho-4--cytidine5-diphospho-2-C-methyl-D-erythritol  (cytosol)
   Genes: CLL_RS19880

12. 2-Phospho-4-(cytidine 5'-diphospho)-2-C-methyl-D-erythritol CMP-lyase (cyclizing), EC 4.6.1.12
   2-phospho-4--cytidine5-diphospho-2-C-methyl-D-erythritol <-> CMP + 2-C-methyl-D-erythritol2-4-cyclodiphosphate  (cytosol)
   Genes: CLL_RS19315

13. isopentenyl-diphosphate:NAD(P)+ oxidoreductase, EC 1.17.1.2
   NADPH + H+ + 1-Hydroxy-2-methyl-2-butenyl 4-diphosphate -> H2O + NADP + Isopentenyldiphosphate  (cytosol)
   Genes: CLL_RS26305

Genes: CLL_RS26305, CLL_RS31010, CLL_RS23725, CLL_RS17860, CLL_RS19315, CLL_RS19880, CLL_RS18630, CLL_RS29140, CLL_RS23710, CLL_RS31530